One subsystem of AGORA2 Treponema vincentii ATCC 35580, a genome-scale metabolic model of Treponema vincentii ATCC 35580, version 2.01: 3 reactions and 4 genes.

reaction | equation | compartment | EC | gene rule | PMID
Acetylornithine deacetylase, reversible | N(2)-acetyl-L-ornithine + H2O <=> Acetate + Ornithine | cytosol | 3.5.1.14, 3.5.1.16 | TREVI0001_RS02180 or TREVI0001_RS04725 | -
ornithine carbamoyltransferase | Carbamoyl phosphate + Ornithine <=> L-citrulline + H+ + phosphate | cytosol | 2.1.3.3 | TREVI0001_RS10555 or TREVI0001_RS02185 | -
L-Glutamate 5-Semialdehyde Dehydratase (Spontaneous) | L-Glutamate 5-semialdehyde => 1-Pyrroline-5-carboxylate + H2O + H+ | cytosol | - | - | -

Subsystem: Urea cycle